ATP-driven transport in an organism or community that the file does not name
Subsystem of F3R08 (sirno/niche_expansion_data), a genome-scale metabolic model of an organism or community that the file does not name. It holds 3 reactions and 12 genes.
The model file names no subsystems; reactions are grouped by the subsystem or pathway that their identifiers have in BiGG, VMH, KEGG or MetaCyc, so a group may be only a fragment of its pathway.

- ATP [cytosol] + H2O [cytosol] + L-Arginine [extracellular space] => ADP [cytosol] + L-Arginine [cytosol] + H+ [cytosol] + Phosphate [cytosol]. L-arginine transport via ABC system (EC 3.6.3.21), encoded by SEED_fig_6666666_304738_peg_2030 or (SEED_fig_6666666_304738_peg_1904 and SEED_fig_6666666_304738_peg_1906).
- ATP [cytosol] + H2O [cytosol] + L-Lysine [extracellular space] => ADP [cytosol] + H+ [cytosol] + L-Lysine [cytosol] + Phosphate [cytosol]. L-lysine transport via ABC system (EC 3.6.3.21), encoded by SEED_fig_6666666_304738_peg_1904 and SEED_fig_6666666_304738_peg_1906.
- ATP [cytosol] + H2O [cytosol] + L-Threonine [extracellular space] => ADP [cytosol] + H+ [cytosol] + Phosphate [cytosol] + L-Threonine [cytosol]. L-threonine transport via ABC system, encoded by (SEED_fig_6666666_304738_peg_1878 and SEED_fig_6666666_304738_peg_1879 and SEED_fig_6666666_304738_peg_1881 and SEED_fig_6666666_304738_peg_1882) or (SEED_fig_6666666_304738_peg_705 and SEED_fig_6666666_304738_peg_707 and SEED_fig_6666666_304738_peg_708 and SEED_fig_6666666_304738_peg_709 and SEED_fig_6666666_304738_peg_737).

Genes: SEED_fig_6666666_304738_peg_2030, SEED_fig_6666666_304738_peg_1904, SEED_fig_6666666_304738_peg_1906, SEED_fig_6666666_304738_peg_1878, SEED_fig_6666666_304738_peg_1879, SEED_fig_6666666_304738_peg_1881, SEED_fig_6666666_304738_peg_1882, SEED_fig_6666666_304738_peg_705, SEED_fig_6666666_304738_peg_707, SEED_fig_6666666_304738_peg_708, SEED_fig_6666666_304738_peg_709, SEED_fig_6666666_304738_peg_737